Phosphatidylethanolamine Biosynthesis PE(22:0/20:4(5Z,8Z,11Z,14Z)-OH(20)) (SMP0127551, PW129170)

Organism: Homo sapiens
Category: Metabolic

Summary
Phosphatidylethanolamines (PE) are a class of phospholipids that incorporate a phosphoric acid headgroup into a diacylglycerol backbone. They are the second most abundant phospholipid in eukaryotic cell membranes, and contrary to phosphatidylcholine, it is concentrated with phosphatidylserine in the cell membrane's inner leaflet. In Homo sapiens, there exist two phosphatidylethanolamine biosynthesis pathways. In the visualization, all enzymes that are dark green in colour are membrane-localized. The first pathway synthesizes phosphatidylethanolamine from ethanolamine via the Kennedy pathway. First, the cytosol-localized enzyme choline/ethanolamine kinase catalyzes the conversion of choline into phosphocholine. Second, choline-phosphate cytidylyltransferase, localized to the endoplasmic reticulum membrane, catalyzes the conversion of phosphocholine to CDP-choline. Last, choline/ethanolaminephosphotransferase catalyzes phosphatidylcholine biosynthesis from CDP-choline. It requires either magnesium or manganese ions as cofactors. Phosphatidylethanolamine is also synthesized from phosphatidylserine at the mitochondrial inner membrane by phosphatidylserine decarboxylase. Phosphatidylserine, itself, is synthesized using a base-exchange reaction with phosphatidylcholine. This reaction is catalyzed by phosphatidylserine synthase which is located in the endoplasmic reticulum membrane.

Proteins
Choline/ethanolamine kinase (CHKB, Q9Y259); Ethanolamine-phosphate cytidylyltransferase (PCYT2, Q99447); PhosphatidylSerine SYnthase; Choline/EthanolaminePhosphoTransferase

Genes in the diagram
CHKA, PTDSS1, PISD, CEPT1

Metabolites
Adenosine diphosphate; Adenosine triphosphate; Carbon dioxide; CDP-ethanolamine; Choline; Cytidine monophosphate; Cytidine triphosphate; Ethanolamine; Hydrogen Ion; L-Serine; O-Phosphoethanolamine; Phosphatidylcholine; Pyrophosphate

Reactions among these elements
1. Ethanolamine + Adenosine triphosphate => O-Phosphoethanolamine + Adenosine diphosphate + Hydrogen Ion; enzyme: Choline/ethanolamine kinase (CHKA)
2. Cytidine triphosphate + O-Phosphoethanolamine => Pyrophosphate + CDP-ethanolamine; enzyme: Ethanolamine-phosphate cytidylyltransferase (PCYT2)

References
PMID 22791820, PMID 10893425, PMID 19915674, PMID 1618328, PMID 16554811, PMID 15489334, PMID 9083101, PMID 14702039